Glycolysis / Gluconeogenesis in Bacillus subtilis subsp. subtilis str. 168
Subsystem of al1.chip4-batch8.240401_constrained (YahyaFarooqi/AntiGEM), a genome-scale metabolic model of Bacillus subtilis subsp. subtilis str. 168. It holds 10 reactions and 14 genes.
The model file names no subsystems; reactions are grouped by the subsystem or pathway that their identifiers have in BiGG, VMH, KEGG or MetaCyc, so a group may be only a fragment of its pathway.

1. Glucose-6-phosphate isomerase (PGI), EC 5.3.1.9
   D-Glucose 6-phosphate → D-Fructose 6-phosphate  (cytosol)
   Genes: pgi [BSU31350]

2. Phosphofructokinase (PFK), EC 2.7.1.11
   ATP + D-Fructose 6-phosphate → ADP + D-Fructose 1,6-bisphosphate + H+  (cytosol)
   Genes: pfkA [BSU29190]

3. Fructose-bisphosphate aldolase (FBA), EC 4.1.2.13
   D-Fructose 1,6-bisphosphate → Dihydroxyacetone phosphate + Glyceraldehyde 3-phosphate  (cytosol)
   Genes: iolJ [BSU39670] or fbaA [BSU37120]

4. Triose-phosphate isomerase (TPI), EC 5.3.1.1
   Dihydroxyacetone phosphate → Glyceraldehyde 3-phosphate  (cytosol)
   Genes: tpiA [BSU33920]

5. Glyceraldehyde-3-phosphate dehydrogenase (GAPD), EC 1.2.1.12, 1.2.1.59
   Glyceraldehyde 3-phosphate + NAD+ + Phosphate → 3-Phospho-D-glyceroyl phosphate + H+ + NADH  (cytosol)
   Genes: gapA [BSU33940]

6. Phosphoglycerate kinase (PGK), EC 2.7.2.3
   3-Phospho-D-glyceroyl phosphate + ADP → 3-Phospho-D-glycerate + ATP  (cytosol)
   Genes: pgk [BSU33930]

7. Phosphoglycerate mutase (PGM), EC 5.4.2.1, 5.4.2.11, 5.4.2.12
   3-Phospho-D-glycerate → D-Glycerate 2-phosphate  (cytosol)
   Genes: pgm [BSU33910]

8. Enolase (ENO), EC 4.2.1.11
   D-Glycerate 2-phosphate → H2O + Phosphoenolpyruvate  (cytosol)
   Genes: eno [BSU33900]

9. Pyruvate kinase (PYK), EC 2.7.1.40
   ADP + H+ + Phosphoenolpyruvate → ATP + Pyruvate  (cytosol)
   Genes: pyk [BSU29180]

10. Pyruvate dehydrogenase (PDH), EC 1.8.1.4, 1.2.1.51, 1.2.4.1, 2.3.1.12
   CoA + NAD+ + Pyruvate → Acetyl-CoA + CO2 + NADH  (cytosol)
   Genes: pdhA [BSU14580] and pdhB [BSU14590] and pdhC [BSU14600] and pdhD [BSU14610]